Oscillatoria-nigro-viridis (paromita98/RECONSTRUCTION-OF-GENOME-SCALE-METABOLIC-MODEL): thiazole component of thiamine diphosphate biosynthesis I
Organism: an organism or community that the file does not name
4 reactions and 5 genes.

1. 1-Deoxy-D-xylulose-5-phosphate pyruvate-lyase (carboxylating) (rxn03909_c0), EC 2.2.1.7, 4.1.3.37
   H+ + Pyruvate + Glyceraldehyde3-phosphate => CO2 + 1-deoxy-D-xylulose5-phosphate  (cytosol)
   Genes: NC_019729_1_4121925_4123823

2. thiazole synthase (rxn27289_c0), EC 2.8.1.10
   1-deoxy-D-xylulose5-phosphate + Iminoglycine + C-terminal Gly-NH-CH(2)-C(O)SH residue => 2 H2O + (2R,5Z)-4-methyl-5-[2-(phosphonatooxy)ethylidene]-2,5-dihydro-1,3-thiazole-2-carboxylate + C-terminal Gly-Gly residue  (cytosol)
   Genes: NC_019729_1_4085311_4086093

3. RXN-9787 (rxn25837_c0), EC 2.8.1.7
   L-Cysteine + a [ThiI sulfur-carrier protein]-L-cysteine => L-Alanine + a ThiI persulfide  (cytosol)
   Genes: NC_019729_1_1604450_1603296 or NC_019729_1_2178272_2177136 or NC_019729_1_3831636_3830422

4. RXN-9788 (rxn25838_c0), EC 2.8.1.7
   2 Reducedferredoxin + a ThiI persulfide + Adenylated-ThiS-Proteins => AMP + 2 Oxidizedferredoxin + a [ThiI sulfur-carrier protein]-L-cysteine + C-terminal Gly-NH-CH(2)-C(O)SH residue  (cytosol)
   Genes: NC_019729_1_1604450_1603296 or NC_019729_1_2178272_2177136 or NC_019729_1_3831636_3830422